Arginine and proline metabolism in Thermococcus sp. CL1
Subsystem of Path2Models BMID000000142067, a genome-scale metabolic model of Thermococcus sp. CL1. It holds 18 reactions and 13 genes.
The model assigns no subsystems; reactions are grouped by the KEGG pathway of their KEGG reaction, so a group may be only a fragment of its pathway. Arrows are two-way because the pipeline did not curate directions.

- H(+) + L-glutamine zwitterion + ADP + phosphate ⇌ NH4(+) + ATP + L-glutamate in the intracellular. L-Glutamate:ammonia ligase (ADP-forming) (EC 6.3.1.2), encoded by glnA.
- H2O + NAD(+) + L-glutamate ⇌ H(+) + NADH(2-) + NH4(+) + 2-oxoglutarate in the intracellular. L-glutamate:NAD+ oxidoreductase (deaminating) (EC 1.4.1.2, 1.4.1.3, 1.4.1.4), encoded by gdhA or CL1_RS05920 or gltA or gltA or CL1_RS07605.
- H2O + NADP(+) + L-glutamate ⇌ H(+) + NH4(+) + 2-oxoglutarate + NADPH in the intracellular. L-Glutamate:NADP+ oxidoreductase (deaminating) (EC 1.4.1.13, 1.4.1.2, 1.4.1.3, 1.4.1.4), encoded by gdhA or CL1_RS05920 or gltA or gltA or CL1_RS07605.
- 2-oxoglutarate + 4-hydroxy-L-glutamate(1-) ⇌ L-glutamate + D-4-hydroxy-2-oxoglutarate in the intracellular. L-erythro-4-hydroxyglutamate:2-oxoglutarate aminotransferase (EC 2.6.1.1, 2.6.1.23), encoded by CL1_RS07605.
- pyruvate + glyoxylate ⇌ D-4-hydroxy-2-oxoglutarate in the intracellular. D-4-Hydroxy-2-oxoglutarate glyoxylate-lyase (EC 4.1.1.3, 4.1.2.14, 4.1.3.16), encoded by CL1_RS03415.
- 4-hydroxy-L-glutamate(1-) + oxaloacetate ⇌ D-4-hydroxy-2-oxoglutarate + D-aspartate(1-) in the intracellular. D-Aspartate:2-oxoglutarate aminotransferase (EC 2.6.1.21), encoded by CL1_RS07605.
- H2O + L-glutamine zwitterion ⇌ NH4(+) + L-glutamate in the intracellular. L-Glutamine amidohydrolase (EC 1.4.1.13, 1.4.7.1, 3.5.1.2, 3.5.1.38, 4.3.3.6, 6.3.5.4, 6.3.5.5), encoded by glnA.
- L-ornithinium(1+) + N-acetyl-L-glutamate(2-) ⇌ N(2)-acetyl-L-ornithine zwitterion + L-glutamate in the intracellular. N2-Acetyl-L-ornithine:L-glutamate N-acetyltransferase (EC 2.3.1.35), encoded by CL1_RS09115.
- H2O + N(2)-acetyl-L-ornithine zwitterion ⇌ L-ornithinium(1+) + acetate in the intracellular. N2-Acetyl-L-ornithine amidohydrolase (EC 3.5.1.14, 3.5.1.16), encoded by CL1_RS09115.
- H(+) + L-citrulline zwitterion + phosphate ⇌ L-ornithinium(1+) + carbamoyl phosphate(2-) in the intracellular. Carbamoyl-phosphate:L-ornithine carbamoyltransferase (EC 2.1.3.3), encoded by argF.
- 2 H(+) + carbamoyl phosphate(2-) + ADP ⇌ CO(2) + NH4(+) + ATP in the intracellular. ATP:carbamate phosphotransferase (EC 2.7.2.2), encoded by arcC.
- H(+) + S-adenosyl-L-methionine ⇌ CO(2) + S-adenosylmethioninaminium in the intracellular. S-adenosyl-L-methionine carboxy-lyase [(5-deoxy-5-adenosyl)(3-aminopropyl)methylsulfonium-forming] (EC 4.1.1.50), encoded by speD.
- H(+) + spermidine(3+) + 5'-S-methyl-5'-thioadenosine ⇌ putrescine + S-adenosylmethioninaminium in the intracellular. S-adenosylmethioninamine:putrescine 3-aminopropyltransferase (EC 2.5.1.16), encoded by speE.
- H(+) + 5'-S-methyl-5'-thioadenosine + spermine(4+) ⇌ spermidine(3+) + S-adenosylmethioninaminium in the intracellular. S-adenosylmethioninamine:spermidine 3-aminopropyltransferase (EC 2.5.1.16, 2.5.1.22), encoded by speE.
- H2O + agmatinium(2+) ⇌ urea + putrescine in the intracellular. Agmatine amidinohydrolase (EC 3.5.3.11), encoded by speB.
- H(+) + L-argininium(1+) ⇌ CO(2) + agmatinium(2+) in the intracellular. L-arginine carboxy-lyase (agmatine-forming) (EC 4.1.1.19), encoded by CL1_RS07400.
- 3 H(+) + carbamoyl phosphate(2-) + 2 ADP + phosphate ⇌ CO(2) + NH4(+) + H2O + 2 ATP in the intracellular. Carbon-dioxide:ammonia ligase (ADP-forming,carbamate-phosphorylating) (EC 6.3.4.16), encoded by arcC.
- H2O + N-acetyl-L-citrullinate ⇌ L-citrulline zwitterion + acetate in the intracellular. N-acetyl-L-citrulline amidohydrolase (EC 3.5.1.16, 3.5.1.-), encoded by CL1_RS09115.

Genes: arcC, gdhA, CL1_RS05920, gltA, CL1_RS07605, glnA, speE, speD, argF, CL1_RS09115, CL1_RS03415, CL1_RS07400, speB